1249650.3 (emmamglass/PATHGENN): genome-scale metabolic model of Ehrlichia chaffeensis str. West Paces
File 1249650.3.sbml in the GitHub repository emmamglass/PATHGENN.

The model has 635 reactions, 743 metabolites and 282 genes. Metabolites by compartment: cytosol 690, extracellular 53.
The model file names no subsystems; reactions are grouped by the subsystem or pathway that their identifiers have in BiGG, VMH, KEGG or MetaCyc, so a group may be only a fragment of its pathway.

Subsystems (reactions, genes):
- Reactions with no subsystem: 72, 35
- Exchange and demand reactions: 54, 0
- Transport: 47, 0
- Purine metabolism: 46, 33
- Fatty acid biosynthesis: 37, 7
- Pyrimidine metabolism: 31, 23
- Metabolism of xenobiotics by cytochrome P450: 20, 2
- Ubiquinone and other terpenoid-quinone biosynthesis: 15, 8
- Glycolysis / Gluconeogenesis: 14, 14
- Arginine and proline metabolism: 14, 9
- Porphyrin and chlorophyll metabolism: 13, 13
- Fatty acid elongation: 13, 2
- Citrate cycle (TCA cycle): 12, 13
- Alanine, aspartate and glutamate metabolism: 12, 13
- Pentose phosphate pathway: 10, 8
- Folate biosynthesis: 10, 6
- Terpenoid backbone biosynthesis: 9, 8
- Glycine, serine and threonine metabolism: 9, 11
- Pantothenate and CoA biosynthesis: 8, 7
- Lysine biosynthesis: 8, 9
- Cysteine and methionine metabolism: 8, 6
- Nicotinate and nicotinamide metabolism: 8, 8
- Valine, leucine and isoleucine degradation: 8, 4
- Riboflavin metabolism: 8, 7
- Glycerophospholipid metabolism: 8, 9
- Vitamin B6 metabolism: 8, 5
- Nitrogen metabolism: 7, 7
- Thiamine metabolism: 7, 6
- Biotin metabolism: 6, 7
- One carbon pool by folate: 6, 7
- Glutathione metabolism: 5, 5
- Glyoxylate and dicarboxylate metabolism: 4, 5
- Selenocompound metabolism: 4, 9
- Phenylalanine metabolism: 4, 4
- Amino sugar and nucleotide sugar metabolism: 4, 2
- Methane metabolism: 4, 4
- Drug metabolism - cytochrome P450: 4, 2
- Phenylalanine, tyrosine and tryptophan biosynthesis: 3, 1
- Fatty Acid Degradation: 3, 3
- beta-Alanine metabolism: 3, 3
- Pyruvate metabolism: 3, 3
- Benzoate degradation: 3, 3
- Monoterpenoid biosynthesis: 3, 1
- Tyrosine metabolism: 3, 1
- Carbon fixation in photosynthetic organisms: 2, 2
- Tryptophan metabolism: 2, 2
- Drug metabolism - other enzymes: 2, 3
- Glycerolipid metabolism: 2, 1
- Aminoacyl-tRNA biosynthesis: 2, 3
- Fructose and mannose metabolism: 2, 2
- Naphthalene degradation: 2, 1
- Inositol phosphate metabolism: 2, 1
- archaetidylserine and archaetidylethanolamine biosynthesis: 2, 0
- pyoverdine I biosynthesis: 2, 0
- pyruvate fermentation to acetate and lactate I: 1, 5
- superpathway of cytosolic glycolysis (plants), pyruvate dehydrogenase and TCA cycle: 1, 4
- Galactose metabolism: 1, 1
- molybdenum cofactor biosynthesis: 1, 2
- Biosynthesis of ansamycins: 1, 1
- Styrene degradation: 1, 1
- Aminobenzoate degradation: 1, 1
- C5-Branched dibasic acid metabolism: 1, 2
- unsaturated, even numbered fatty acid beta-oxidation: 1, 1
- Lipoic acid metabolism: 1, 2
- Limonene and pinene degradation: 1, 1
- Peptidoglycan biosynthesis: 1, 3
- superpathway of seleno-compound metabolism: 1, 1
- Biosynthesis of unsaturated fatty acids: 1, 2
- D-Alanine metabolism: 1, 1
- Lipopolysaccharide biosynthesis: 1, 1
- Chlorocyclohexane and chlorobenzene degradation: 1, 1
- Steroid degradation: 1, 1
- Starch and sucrose metabolism: 1, 1
- Histidine metabolism: 1, 1
- Chloroalkane and chloroalkene degradation: 1, 1
- Retinol metabolism: 1, 1
- gallate degradation II: 1, 1
- Streptomycin biosynthesis: 1, 1
- Phenylpropanoid biosynthesis: 1, 1
- Butanoate metabolism: 1, 1
- nitrate reduction I (denitrification): 1, 0
- Pentose and glucuronate interconversions: 1, 0
- nitrate reduction II (assimilatory): 1, 0
- nitrite-dependent anaerobic methane oxidation: 1, 0
- Carbon fixation pathways in prokaryotes: 1, 0
- L-lysine biosynthesis I: 1, 0
- Valine, leucine and isoleucine biosynthesis: 1, 0
- iron reduction and absorption: 1, 0
- thiosulfate oxidation II (via tetrathionate): 1, 0
- Sulfur metabolism: 1, 0
- oxalate degradation I: 1, 0

Biomass reaction Biomass Reaction: 0.4 Protein biosynthesis + 0.15 RNA transcription + 0.05 DNA replication + 0.05 Lipid + 0.2 Cofactor Pool + 20 H2O + 20 ATP => Biomass + 20 ADP + 20 Phosphate